1,5-anhydrofructose degradation in an organism or community that the file does not name
Subsystem of C_comes_ATCC27758 (cumbof/muODE), a genome-scale metabolic model of an organism or community that the file does not name. It holds 7 reactions and 3 genes.

1. D-glucose-6-phosphate aldose-ketose-isomerase (rxn00558_c0), EC 5.3.1.9
   D-glucose-6-phosphate <=> D-fructose-6-phosphate  (cytosol)
   Genes: NZ_DS499525_1_10

2. D-mannose-6-phosphate aldose-ketose-isomerase (rxn00559_c0), EC 5.3.1.8
   D-mannose-6-phosphate <=> D-fructose-6-phosphate  (cytosol)
   Genes: NZ_DS499516_1_217

3. beta-D-Glucose 6-phosphate ketol-isomerase (rxn02380_c0), EC 5.3.1.9
   beta-D-Glucose 6-phosphate <=> D-fructose-6-phosphate  (cytosol)
   Genes: NZ_DS499525_1_10

4. ATP:D-mannose 6-phosphotransferase (rxn00975_c0), EC 2.7.1.1, 2.7.1.2
   ATP + D-Mannose => H+ + ADP + D-mannose-6-phosphate  (cytosol)
   Genes: NZ_DS499516_1_218

5. D-mannose-6-phosphate aldose-ketose-isomerase (rxn15270_c0), EC 5.3.1.8
   D-mannose-6-phosphate <=> 6-O-phosphonato-beta-D-fructofuranose  (cytosol)
   Genes: NZ_DS499516_1_217

6. alpha-D-Glucose 6-phosphate ketol-isomerase (rxn15364_c0), EC 5.3.1.9
   6-O-phosphonato-alpha-D-glucopyranose <=> 6-O-phosphonato-beta-D-fructofuranose  (cytosol)
   Genes: NZ_DS499525_1_10

7. alpha-D-Glucose 6-phosphate ketol-isomerase (rxn01977_c0), EC 5.3.1.9
   D-glucose-6-phosphate <=> beta-D-Glucose 6-phosphate  (cytosol)
   Genes: NZ_DS499525_1_10

Genes: NZ_DS499525_1_10, NZ_DS499516_1_217, NZ_DS499516_1_218